Cardiolipin Biosynthesis CL(i-13:0/a-21:0/i-20:0/i-20:0)[rac] (SMP0370750)

Organism: Homo sapiens
Category: Metabolite Pathway / Metabolic

Reactions among these elements
1. Dihydroxyacetone phosphate + NADH => Glycerol 3-phosphate + NAD; enzyme: Glycerol-3-phosphate dehydrogenase [NAD(+)], cytoplasmic (GPD1)
2. Isotridecanoyl-CoA + Glycerol 3-phosphate => Coenzyme A + LysoPA(i-13:0/0:0); enzyme: Glycerol-3-phosphate acyltransferase (GPAM)
3. LysoPA(i-13:0/0:0) + Anteisoheneicosanoyl-CoA => PA(i-13:0/a-21:0) + Coenzyme A; enzyme: 1-Acyl-sn-glycerol-3-phosphate acyltransferase epsilon (AGPAT5)
4. Cytidine triphosphate + PA(i-13:0/a-21:0) => Pyrophosphate + CDP-DG(i-13:0/a-21:0); enzyme: Phosphatidate cytidylyltransferase 2 (CDS2)
5. CDP-DG(i-13:0/a-21:0) + Glycerol 3-phosphate => PGP(i-13:0/a-21:0) + Cytidine monophosphate; enzyme: CDP-diacylglycerol--glycerol-3-phosphate 3-phosphatidyltransferase, mitochondrial (PGS1)

Proteins
Glycerol-3-phosphate dehydrogenase [NAD(+)], cytoplasmic (GPD1, P21695); 1-Acyl-sn-glycerol-3-phosphate acyltransferase epsilon (AGPAT5, Q9NUQ2); Phosphatidate cytidylyltransferase 2 (CDS2, O95674); CDP-diacylglycerol--glycerol-3-phosphate 3-phosphatidyltransferase, mitochondrial (PGS1, Q32NB8); Phosphatidylglycerophosphatase and protein-tyrosine phosphatase 1 (PTPMT1, Q8WUK0); Cardiolipin synthase (CRLS1, Q9UJA2); Glycerol-3-phosphate acyltransferase

Genes in the diagram
GPAM

Metabolites
Anteisoheneicosanoyl-CoA; CDP-DG(i-13:0/a-21:0); CDP-DG(i-20:0/i-20:0); Coenzyme A; Cytidine monophosphate; Cytidine triphosphate; Dihydroxyacetone phosphate; Glycerol 3-phosphate; Hydrogen Ion; Isotridecanoyl-CoA; LysoPA(i-13:0/0:0); NAD; NADH; PA(i-13:0/a-21:0); PG(16:0/16:0); PGP(i-13:0/a-21:0); Phosphate; Pyrophosphate; Water

Description
Cardiolipin (CL) is an important component of the inner mitochondrial membrane where it constitutes about 20% of the total lipid composition. It is essential for the optimal function of numerous enzymes that are involved in mitochondrial energy metabolism (Wikipedia). Cardiolipin biosynthesis occurs mainly in the mitochondria, but there also exists an alternative synthesis route for CDP-diacylglycerol that takes place in the endoplasmic reticulum. This second route may supplement this pathway. All membrane-localized enzymes are coloured dark green in the image. First, dihydroxyacetone phosphate (or glycerone phosphate) from glycolysis is used by the cytosolic enzyme glycerol-3-phosphate dehydrogenase [NAD(+)] to synthesize sn-glycerol 3-phosphate. Second, the mitochondrial outer membrane enzyme glycerol-3-phosphate acyltransferase esterifies an acyl-group to the sn-1 position of sn-glycerol 3-phosphate to form 1-acyl-sn-glycerol 3-phosphate (lysophosphatidic acid or LPA). Third, the enzyme 1-acyl-sn-glycerol-3-phosphate acyltransferase converts LPA into phosphatidic acid (PA or 1,2-diacyl-sn-glycerol 3-phosphate) by esterifying an acyl-group to the sn-2 position of the glycerol backbone. PA is then transferred to the inner mitochondrial membrane to continue cardiolipin synthesis. Fourth, magnesium-dependent phosphatidate cytidylyltransferase catalyzes the conversion of PA into CDP-diacylglycerol. Fifth, CDP-diacylglycerol--glycerol-3-phosphate 3-phosphatidyltransferase synthesizes phosphatidylglycerophosphate (PGP). Sixth, phosphatidylglycerophosphatase and protein-tyrosine phosphatase dephosphorylates PGP to form phosphatidylglycerol (PG). Last, cardiolipin synthase catalyzes the synthesis of cardiolipin by transferring a phosphatidyl group from a second CDP-diacylglycerol to PG. It requires a divalent metal cation cofactor.

References
PMID 16678169, PMID 21173190, PMID 22409430, PMID 18238778, PMID 16460752, PMID 24549054, PMID 7772607, PMID 14702039, PMID 17974005